One subsystem of CoolingWater_MM_SEED_model (rprops/Ramlibacter--CW), a genome-scale metabolic model of an organism or community that the file does not name: 42 reactions and 45 genes.
The model file names no subsystems; reactions are grouped by the subsystem or pathway that their identifiers have in BiGG, VMH, KEGG or MetaCyc, so a group may be only a fragment of its pathway.

1. 5 Amino 2 oxopentanoate 2 oxoglutarate aminotransferase c1, EC 2.6.1.9
   2-Oxoglutarate + L-histidinol-phosphate <=> L-Glutamate + imidazole acetol-phosphate  (cytosol_1)
   Genes: unknown gene and (Ga0182881_104924 or Ga0182881_104621)

2. N Formimino L glutamate formiminohydrolase c1, EC 3.5.3.8
   L-Glutamate + Formamide => H2O + N-Formimino-L-glutamate  (cytosol_1)
   Genes: Ga0182881_102011

3. 1 5 phospho D ribosyl ATP diphosphate phospho alpha D ribosyl transferase c1, EC 2.4.2.17
   ATP + PRPP => PPi + H+ + Phosphoribosyl-ATP  (cytosol_1)
   Genes: Ga0182881_104921

4. Phosphoribosyl ATP pyrophosphohydrolase c1, EC 3.6.1.31
   H2O + Phosphoribosyl-ATP => PPi + 2 H+ + Phosphoribosyl-AMP  (cytosol_1)
   Genes: Ga0182881_104941 and Ga0182881_104941

5. 1 5 phospho D ribosyl AMP 1 6 hydrolase c1, EC 3.5.4.19
   H2O + Phosphoribosyl-AMP <=> phosphoribosylformiminoaicar-phosphate  (cytosol_1)
   Genes: (Ga0182881_104941 and Ga0182881_104941) or Ga0182881_10524

6. N 5 Phospho D ribosylformimino 5 amino 1 5 phospho D ribosyl 4 imidazolecarboxamide ketol isomerase c1, EC 5.3.1.16
   H+ + phosphoribosylformiminoaicar-phosphate <=> phosphoribulosylformimino-AICAR-phosphate  (cytosol_1)
   Genes: Ga0182881_104939

7. Imidazole-glycerol-3-phosphate synthase, EC 2.4.2.-, 4.1.3.-, 4.3.2.10
   L-Glutamine + phosphoribulosylformimino-AICAR-phosphate => L-Glutamate + 2 H+ + D-erythro-imidazol-glycerol-phosphate + AICAR  (cytosol_1)
   Genes: Ga0182881_104938 and Ga0182881_104940

8. D erythro 1 Imidazol 4 ylglycerol 3 phosphate hydro lyase c1, EC 4.2.1.19
   D-erythro-imidazol-glycerol-phosphate => H2O + imidazole acetol-phosphate  (cytosol_1)
   Genes: Ga0182881_104927 or Ga0182881_106638

9. L Histidinol phosphate phosphohydrolase c1, EC 3.1.3.15
   H2O + L-histidinol-phosphate => Phosphate + L-Histidinol  (cytosol_1)
   Genes: Ga0182881_104927

10. L Histidinol NAD plus oxidoreductase c1, EC 1.1.1.23
   NAD + L-Histidinol <=> NADH + H+ + L-Histidinal  (cytosol_1)
   Genes: Ga0182881_104922 or Ga0182881_104922

11. L histidinal NAD plus oxidoreductase c1, EC 1.1.1.23
   H2O + NAD + L-Histidinal => NADH + 2 H+ + L-Histidine  (cytosol_1)
   Genes: Ga0182881_104922 or Ga0182881_104922

12. L histidine ammonia lyase urocanate forming c1, EC 4.3.1.3
   L-Histidine => NH3 + Urocanate  (cytosol_1)
   Genes: Ga0182881_10733

13. L histidine carboxy lyase histamine forming c1, EC 4.1.1.22, 4.1.1.28
   H+ + L-Histidine <=> CO2 + Histamine  (cytosol_1)
   Genes: Ga0182881_1056116

14. 4 imidazolone 5 propanoate amidohydrolase c1, EC 3.5.2.7
   H2O + H+ + 4-Imidazolone-5-propanoate => N-Formimino-L-glutamate  (cytosol_1)
   Genes: Ga0182881_102010

15. Imidazole acetaldehyde NAD plus oxidoreductase c1, EC 1.2.1.3
   H2O + NAD + Imidazole acetaldehyde => NADH + 2 H+ + 4-Imidazoleacetate  (cytosol_1)
   Genes: Ga0182881_110011

16. 5 Amino 2 oxopentanoate 2 oxoglutarate aminotransferase c2, EC 2.6.1.9
   2-Oxoglutarate + L-histidinol-phosphate <=> L-Glutamate + imidazole acetol-phosphate  (cytosol_2)
   Genes: Ga0182890_107281 and unknown gene

17. N Formimino L glutamate formiminohydrolase c2, EC 3.5.3.8
   L-Glutamate + Formamide => H2O + N-Formimino-L-glutamate  (cytosol_2)
   Genes: Ga0182890_12421

18. 5 Formiminotetrahydrofolate L glutamate N formiminotransferase c2, EC 2.1.2.5
   L-Glutamate + 5-Formiminotetrahydrofolate <=> Tetrahydrofolate + N-Formimino-L-glutamate  (cytosol_2)
   Genes: Ga0182890_12381

19. 1 5 phospho D ribosyl ATP diphosphate phospho alpha D ribosyl transferase c2, EC 2.4.2.17
   ATP + PRPP => PPi + H+ + Phosphoribosyl-ATP  (cytosol_2)
   Genes: Ga0182890_107279

20. Phosphoribosyl ATP pyrophosphohydrolase c2, EC 3.6.1.31
   H2O + Phosphoribosyl-ATP => PPi + 2 H+ + Phosphoribosyl-AMP  (cytosol_2)
   Genes: Ga0182890_107298 and Ga0182890_107298

21. 1 5 phospho D ribosyl AMP 1 6 hydrolase c2, EC 3.5.4.19
   H2O + Phosphoribosyl-AMP <=> phosphoribosylformiminoaicar-phosphate  (cytosol_2)
   Genes: (Ga0182890_107298 and Ga0182890_107298) or Ga0182890_10757

22. N 5 Phospho D ribosylformimino 5 amino 1 5 phospho D ribosyl 4 imidazolecarboxamide ketol isomerase c2, EC 5.3.1.16
   H+ + phosphoribosylformiminoaicar-phosphate <=> phosphoribulosylformimino-AICAR-phosphate  (cytosol_2)
   Genes: Ga0182890_107295

23. Imidazole-glycerol-3-phosphate synthase, EC 2.4.2.-, 4.1.3.-, 4.3.2.10
   L-Glutamine + phosphoribulosylformimino-AICAR-phosphate => L-Glutamate + 2 H+ + D-erythro-imidazol-glycerol-phosphate + AICAR  (cytosol_2)
   Genes: (Ga0182890_108231 or Ga0182890_107294) and (Ga0182890_107296 or Ga0182890_108232)

24. D erythro 1 Imidazol 4 ylglycerol 3 phosphate hydro lyase c2, EC 4.2.1.19
   D-erythro-imidazol-glycerol-phosphate => H2O + imidazole acetol-phosphate  (cytosol_2)
   Genes: Ga0182890_107284

25. L Histidinol phosphate phosphohydrolase c2, EC 3.1.3.15
   H2O + L-histidinol-phosphate => Phosphate + L-Histidinol  (cytosol_2)
   Genes: Ga0182890_107284

26. L Histidinol NAD plus oxidoreductase c2, EC 1.1.1.23
   NAD + L-Histidinol <=> NADH + H+ + L-Histidinal  (cytosol_2)
   Genes: Ga0182890_107280 or Ga0182890_107280

27. L histidinal NAD plus oxidoreductase c2, EC 1.1.1.23
   H2O + NAD + L-Histidinal => NADH + 2 H+ + L-Histidine  (cytosol_2)
   Genes: Ga0182890_107280 or Ga0182890_107280

28. L histidine carboxy lyase histamine forming c2, EC 4.1.1.22, 4.1.1.28
   H+ + L-Histidine <=> CO2 + Histamine  (cytosol_2)
   Genes: Ga0182890_107368

29. 4 imidazolone 5 propanoate amidohydrolase c2, EC 3.5.2.7
   H2O + H+ + 4-Imidazolone-5-propanoate => N-Formimino-L-glutamate  (cytosol_2)
   Genes: Ga0182890_110114

30. Imidazole acetaldehyde NAD plus oxidoreductase c2, EC 1.2.1.3
   H2O + NAD + Imidazole acetaldehyde => NADH + 2 H+ + 4-Imidazoleacetate  (cytosol_2)
   Genes: Ga0182890_10112

31. 5 Amino 2 oxopentanoate 2 oxoglutarate aminotransferase c3, EC 2.6.1.9
   2-Oxoglutarate + L-histidinol-phosphate <=> L-Glutamate + imidazole acetol-phosphate  (cytosol_3)
   Genes: unknown gene and Ga0182879_106275

32. 1 5 phospho D ribosyl ATP diphosphate phospho alpha D ribosyl transferase c3, EC 2.4.2.17
   ATP + PRPP => PPi + H+ + Phosphoribosyl-ATP  (cytosol_3)
   Genes: Ga0182879_106271

33. Phosphoribosyl ATP pyrophosphohydrolase c3, EC 3.6.1.31
   H2O + Phosphoribosyl-ATP => PPi + 2 H+ + Phosphoribosyl-AMP  (cytosol_3)
   Genes: Ga0182879_106280 and Ga0182879_106281

34. 1 5 phospho D ribosyl AMP 1 6 hydrolase c3, EC 3.5.4.19
   H2O + Phosphoribosyl-AMP <=> phosphoribosylformiminoaicar-phosphate  (cytosol_3)
   Genes: Ga0182879_106281 and Ga0182879_106280

35. N 5 Phospho D ribosylformimino 5 amino 1 5 phospho D ribosyl 4 imidazolecarboxamide ketol isomerase c3, EC 5.3.1.16
   H+ + phosphoribosylformiminoaicar-phosphate <=> phosphoribulosylformimino-AICAR-phosphate  (cytosol_3)
   Genes: Ga0182879_106278

36. Imidazole-glycerol-3-phosphate synthase, EC 2.4.2.-, 4.1.3.-, 4.3.2.10
   L-Glutamine + phosphoribulosylformimino-AICAR-phosphate => L-Glutamate + 2 H+ + D-erythro-imidazol-glycerol-phosphate + AICAR  (cytosol_3)
   Genes: Ga0182879_106279 and Ga0182879_106277

37. D erythro 1 Imidazol 4 ylglycerol 3 phosphate hydro lyase c3, EC 4.2.1.19
   D-erythro-imidazol-glycerol-phosphate => H2O + imidazole acetol-phosphate  (cytosol_3)
   Genes: Ga0182879_106276

38. L Histidinol phosphate phosphohydrolase c3, EC 3.1.3.15
   H2O + L-histidinol-phosphate => Phosphate + L-Histidinol  (cytosol_3)
   Genes: Ga0182879_100813

39. L Histidinol NAD plus oxidoreductase c3, EC 1.1.1.23
   NAD + L-Histidinol <=> NADH + H+ + L-Histidinal  (cytosol_3)
   Genes: Ga0182879_106272 or Ga0182879_106272

40. L histidinal NAD plus oxidoreductase c3, EC 1.1.1.23
   H2O + NAD + L-Histidinal => NADH + 2 H+ + L-Histidine  (cytosol_3)
   Genes: Ga0182879_106272 or Ga0182879_106272

41. 4 imidazolone 5 propanoate amidohydrolase c3, EC 3.5.2.7
   H2O + H+ + 4-Imidazolone-5-propanoate => N-Formimino-L-glutamate  (cytosol_3)
   Genes: Ga0182879_10636

42. Imidazole acetaldehyde NAD plus oxidoreductase c3, EC 1.2.1.3
   H2O + NAD + Imidazole acetaldehyde => NADH + 2 H+ + 4-Imidazoleacetate  (cytosol_3)
   Genes: Ga0182879_101115 or Ga0182879_10892

Subsystem: Histidine metabolism